Nonribosomal peptide structures - Salmonella enterica subsp. enterica serovar Paratyphi C
KEGG pathway sei01054
Organism: Salmonella enterica subsp. enterica serovar Paratyphi C (Prokaryotes > Bacteria > Enterobacteria > Salmonella)
Projected from a reference pathway through KEGG orthologs, so not all of it need apply to this organism.
Class: Metabolism > Metabolism of terpenoids and polyketides

[Genes]
SPC_4647: probable aspartate racemase [K01779; EC 5.1.1.13]
